Fatty acid biosynthesis in Salmonella enterica subsp enterica serovar Enteritidis str 648898 4 5
Subsystem of AGORA2 Salmonella enterica subsp enterica serovar Enteritidis str 648898 4 5, a genome-scale metabolic model of Salmonella enterica subsp enterica serovar Enteritidis str 648898 4 5, version 2.01. It holds 3 reactions and 2 genes.

1. 3-Hydroxy-OPC4-CoA :NAD+ Oxidoreductase (HOPC4OR)
   3-Hydroxy-OPC4-CoA + NAD+ <-> 3-Oxo-OPC4-CoA + H+ + NADH  (cytosol)
   Genes: SEEE9845_RS34165 or SEEE9845_RS39755

2. 3-Hydroxy-OPC6-CoA:NAD+ Oxidoreductase (HOPC6OR)
   3-Hydroxy-OPC6-CoA + NAD+ <-> 3-Oxo-OPC6-CoA + H+ + NADH  (cytosol)
   Genes: SEEE9845_RS34165 or SEEE9845_RS39755

3. 3-Hydroxy-OPC8-CoA:NAD+ Oxidoreductase (HOPC8OR)
   3-Hydroxy-OPC8-CoA + NAD+ <-> 3-Oxo-OPC8-CoA + H+ + NADH  (cytosol)
   Genes: SEEE9845_RS34165 or SEEE9845_RS39755

Genes: SEEE9845_RS34165, SEEE9845_RS39755